model_modified (SysBioChalmers/EnzymeConstrained_humanModels), a genome-scale metabolic model of Homo sapiens: subsystems with one or two reactions

- CO2 + H2O ⇌ carbonate in the extracellular. HMR_5407 (EC 4.2.1.1), encoded by CA12 or CA2 or CA9 or CA14 or CA6 or CA1 or NAE1 or CA3 or CA4 or CA7 or CA5B or CA5A or CA8 or CA13. PMID 10938543, 11493685, 12713833, 12747791, 14640555, 17259996, 17504134, 17826101, 7011879, 7672338.
Subsystem: Nitrogen metabolism

- H+ + heptadecanoyl-CoA + NADPH + O2 → (10Z)-heptadecenoyl-CoA + 2 H2O + NADP+ in the cytosol. Stearoyl Coenzyme A 9-Desaturase (EC 1.14.19.1), encoded by SCD or SCD5.
- H+ + heptadecanoyl-CoA + NADPH + O2 → 9-heptadecenoyl-CoA + 2 H2O + NADP+ in the cytosol. Stearoyl Coenzyme A 9-Desaturase (EC 1.14.19.1), encoded by SCD or SCD5.
Subsystem: Fatty acid desaturation (odd-chain)

- 10 CoA + 10 H2O + 10 NAD+ + 10 O2 + tricosanoyl-CoA → 10 acetyl-CoA + 10 H+ + 10 H2O2 + 10 NADH + propanoyl-CoA in the peroxisome. HMR 3056, no gene assigned. PMID 16756494.
Subsystem: Beta oxidation of odd-chain fatty acids (peroxisomal)

- ecgonine ⇌ Pseudoecgonine in the endoplasmic reticulum. Ecgonine Isomerase, Endoplasmatic Reticulum (EC 5.1.-.-), no gene assigned. PMID 8572717.
- ATP + CoA + H+ + Pseudoecgonine → AMP + PPi + Pseudoecgonyl Coenzyme A in the endoplasmic reticulum. Pseudoecgonine Coenzyme A Transferase, Endoplasmatic Reticulum, no gene assigned. PMID 8572717.
Subsystem: Alkaloids Biosynthesis

- 2 H2O + NAD+ + D-glucurono-6,3-lactone → 3 H+ + NADH + D-glucarate in the mitochondria. D-Glucuronolactone:NAD+ Oxidoreductase, Mitochondrial (EC 1.5.1.12), encoded by ALDH2 or ALDH1B1 or ALDH4A1. PMID 3779687.
- monodehydroascorbate → dehydroascorbic acid in the cytosol. RE2898C (EC 1.1.1.188), no gene assigned. PMID 11160563.
Subsystem: Vitamin C metabolism

- 2 ATP + CO2 + H2O + NH4+ → 2 ADP + carbamoyl-phosphate + 3 H+ + Pi in the mitochondria. Carbon-Dioxide:Ammonia Ligase (ADP-Forming, Carbamate-Phosphorylating) (EC 6.3.4.16), encoded by CPS1. PMID 15897806, 175068, 2893372, 3886433, 4347313, 7248316.
- 4-aminobutanal ⇌ 1-pyrroline + H2O in the cytosol. RE0691 (EC 2.6.1.82), no gene assigned. PMID 10047787, 7040832.
Subsystem: Urea cycle

- FAD + H2O → AMP + 2 H+ + FMN in the extracellular. FAD Diphosphatase (EC 3.6.1.18, 3.6.1.9), encoded by ENPP1.
- 4 Fe2+ + 4 H+ + O2 → 4 Fe3+ + 2 H2O in the cytosol. Ferroxidase (EC 1.16.3.1), encoded by HEPH.
Subsystem: Vitamin B2 metabolism

- H2O + CoA → Pi + dephospho-CoA in the extracellular. Lysosomal Acid Phosphorylase (CoA), no gene assigned.
Subsystem: CoA catabolism

- ATP + CoA + benzoate → AMP + PPi + Benzoyl Coenzyme A in the mitochondria. Benzoyl Coenzyme A Formation, no gene assigned. PMID 20849615, 23342949.
- glycine + Benzoyl Coenzyme A → CoA + H+ + hippurate in the mitochondria. Hippurate (Benzoylglycinate) Formation, no gene assigned. PMID 20849615, 23342949.
Subsystem: Hippurate metabolism

- H+ + NADH + succinate semialdehyde → NAD+ + 4-Hydroxy-Butyrate in the mitochondria. Formation of 4-Hydroxy-Butyrate (EC 2.3.1.9), no gene assigned. PMID 9553943, 3126356.
Subsystem: Glutamate metabolism